A KEGG organism pathway
Organism: Streptococcus suis SS12 (serotype 1/2) (Prokaryotes > Bacteria > Bacilli > Streptococcus)
Derived from the reference map by orthology, which does not show that the pathway is active here.

Reactions:
* L-Glutamate => gamma-L-Glutamyl-L-cysteine. ATP + L-Glutamate + L-Cysteine <=> ADP + Orthophosphate + gamma-L-Glutamyl-L-cysteine (R00894, EC 6.3.2.2). Catalysed by glutamate---cysteine ligase: SSU12_1903.
* NADPH + Glutathione disulfide => NADP+ + Glutathione. 2 Glutathione + NADP+ <=> Glutathione disulfide + NADPH + H+ (R00115, EC 1.8.1.7). Catalysed by glutathione reductase (NADPH): SSU12_0472.
* Glutathione => Glutathione disulfide. Hydrogen peroxide + 2 Glutathione <=> Glutathione disulfide + 2 H2O (R00274, EC 1.11.1.9). Catalysed by glutathione peroxidase: SSU12_0602.
* NADP+ => NADPH. Isocitrate + NADP+ <=> 2-Oxoglutarate + CO2 + NADPH + H+ (R00267, EC 1.1.1.42). Catalysed by isocitrate dehydrogenase: SSU12_1106.
* NADP+ => NADPH. 6-Phospho-D-gluconate + NADP+ <=> D-Ribulose 5-phosphate + CO2 + NADPH + H+ (R01528, EC 1.1.1.44). Catalysed by 6-phosphogluconate dehydrogenase: SSU12_1678.
* NADP+ => NADPH. beta-D-Glucose 6-phosphate + NADP+ <=> D-Glucono-1,5-lactone 6-phosphate + NADPH + H+ (R02736, EC 1.1.1.363, 1.1.1.49). Catalysed by glucose-6-phosphate 1-dehydrogenase: SSU12_1091.

This pathway is Glutathione metabolism - Streptococcus suis SS12 (serotype 1/2).
KEGG pathway suo00480
Class: Metabolism > Metabolism of other amino acids
